# Triacylglycerol Metabolism TG(12:0/12:0/16:1(9Z)) (SMP0006745, PW007603)

Organism: Saccharomyces cerevisiae
Category: Metabolic

## Description
A triglyceride (TG, triacylglycerol, TAG, or triacylglyceride) is an ester derived from glycerol and three fatty acids. The biosynthesis of triacylglycerol is localized to the endoplasmic reticulum membrane and starts with glycerol 3-phosphate reacting with acyl-CoA through a glycerol-3-phosphate O-acyltransferase resulting in the release of lysophosphatidic acid (LPA). This, in turn, reacts with an acyl-CoA through a lipase complex resulting in the release of CoA and phosphatidic acid. Phosphatidic acid reacts with water through a phosphatidic acid phosphohydrolase 1 resulting in the release of a phosphate and a diacylglycerol. This reaction can be reversed through a CTP-dependent diacylglycerol kinase. The diacylglycerol reacts in the endoplasmic reticulum with an acyl-CoA through a diacylglycerol O-acyltransferase resulting in the release of coenzyme A and a triacylglycerol. Triacylglycerol metabolism begins with a reaction with water through lipase resulting in the release of a fatty acid, hydrogen ion, and a diacylglycerol. Diacylglycerol then reacts with a lipase 3 resulting in the release of a fatty acid and a monoacylglycerol. Monoacylglycerol reacts with monoglyceride lipase resulting in the release of a fatty acid in glycerol.

## Reactions
1. long-chain fatty acyl-CoA + Glycerol 3-phosphate => Coenzyme A + LPA(12:0/0:0); catalyst: glycerol-3-phosphate O-acyltransferase / dihydroxyacetone phosphate acyltransferase (GPT2); EC 2.3.1.15,2.3.1.42
2. long-chain fatty acyl-CoA + LPA(12:0/0:0) => Coenzyme A + PA(12:0/16:1(9Z)); catalyst: oleoyl-CoA: lysophosphatidate acyltransferase (LOA1, ALE1, TGL4, SLC1, TGL5); EC 2.3.1.23,2.3.1.51
3. Water + PA(12:0/16:1(9Z)) => DG(12:0/16:1(9Z)/0:0) + Phosphate; catalyst: Phosphatidic acid phosphohydrolase 1 (PAH1); EC 3.1.3.4
4. Water + DG(12:0/16:1(9Z)/0:0) => Palmitic acid + Hydrogen Ion + MG(12:0/0:0/0:0); catalyst: Lipase 3 (TGL3); EC 3.1.1.3
5. Water + MG(12:0/0:0/0:0) => Glycerol + Palmitic acid + Hydrogen Ion; catalyst: Monoglyceride lipase (YJU3); EC 3.1.1.23
6. DG(12:0/16:1(9Z)/0:0) + MG(12:0/0:0/0:0) => TG(12:0/12:0/16:1(9Z))
7. TG(12:0/12:0/16:1(9Z)) + Water => Hydrogen Ion + Fatty Acid + DG(12:0/16:1(9Z)/0:0); catalyst: triacylglycerol lipase complex (TGL3, TGL4, TGL5, TGL1, TGL2); EC 3.1.1.13
8. Cytidine triphosphate + DG(12:0/16:1(9Z)/0:0) => CDP + PA(12:0/16:1(9Z)) + Hydrogen Ion; catalyst: CTP-dependent diacylglycerol kinase 1 (DGK1); EC 2.7.1.174
9. long-chain fatty acyl-CoA + DG(12:0/16:1(9Z)/0:0) => Coenzyme A + TG(12:0/12:0/16:1(9Z)); catalyst: Diacylglycerol O-acyltransferase 1 (DGA1); EC 2.3.1.20,2.3.1.22
10. long-chain fatty acyl-CoA + Glycerol 3-phosphate => Coenzyme A + LPA(12:0/0:0); catalyst: Glycerol-3-phosphate O-acyltransferase (GPT2, SCT1); EC 2.3.1.15,2.3.1.42

## Proteins
Lipase 3 (TGL3, P40308); Lipase 2 (TGL2, P54857); Lipase 5 (TGL5, Q12043); Lipase 4 (TGL4, P36165); Diacylglycerol O-acyltransferase 1 (DGA1, Q08650); Sterol esterase TGL1 (TGL1, P34163); Monoglyceride lipase (YJU3, P28321); Glycerol-3-phosphate O-acyltransferase 2 (GPT2, P36148); Glycerol-3-phosphate O-acyltransferase 1 (SCT1, P32784); acyl-CoA:lyso-phospholipid acyltransferase (ALE1, Q08548); Probable 1-acyl-sn-glycerol-3-phosphate acyltransferase (SLC1, P33333); Lysophosphatidic acid:oleoyl-CoA acyltransferase 1 (LOA1, Q06508); glycerol-3-phosphate O-acyltransferase / dihydroxyacetone phosphate acyltransferase (GPT2, P36148); CTP-dependent diacylglycerol kinase 1 (DGK1, Q12382); Phosphatidic acid phosphohydrolase 1 (PAH1, P32567)

## Metabolites
CDP; Coenzyme A; Cytidine triphosphate; DG(12:0/16:1(9Z)/0:0); Fatty Acid; Glycerol; Glycerol 3-phosphate; Hydrogen Ion; LPA(12:0/0:0); MG(12:0/0:0/0:0); PA(12:0/16:1(9Z)); Palmitic acid; Phosphate; TG(12:0/12:0/16:1(9Z)); Water; long-chain fatty acyl-CoA

## References
PMID 10515935, PMID 16916618, PMID 16267052